A KEGG organism pathway
Organism: Novosphingobium decolorationis (Prokaryotes > Bacteria > Alphaproteobacteria > Novosphingobium)
Genes are placed on KEGG's reference pathway by orthology. The organism may not use every step.
Only part of this genome's gene assignments is listed here. (part 7 of 8)

Further reactions
  Thiamin diphosphate <=> Thiamin triphosphate. Thiamin diphosphate + ADP <=> Thiamin triphosphate + AMP (R11319, EC 2.7.4.3). Catalysed by adenylate kinase: HT578_19345.
  Inositol 1-phosphate <=> myo-Inositol. Inositol 1-phosphate + H2O <=> myo-Inositol + Orthophosphate (R01185, EC 3.1.3.25). Catalysed by myo-inositol-1(or 4)-monophosphatase: HT578_00840, HT578_12505.
  Menaquinone <=> Menaquinol. Menaquinone + H+ + NADH <=> Menaquinol + NAD+ (R02964, EC 1.6.5.2). Catalysed by NAD(P)H dehydrogenase (quinone): HT578_07610.
  4-Hydroxybenzaldehyde <=> 4-Cresol. 4-Cresol + 4 Oxidized azurin + H2O <=> 4-Hydroxybenzaldehyde + 4 Reduced azurin + 4 H+ (R02675, EC 1.17.9.1). Catalysed by 4-cresol dehydrogenase (hydroxylating) flavoprotein subunit: HT578_07590, HT578_07710.
  3,4-Dihydroxybenzoate <=> 4-Carboxy-2-hydroxymuconate semialdehyde. 3,4-Dihydroxybenzoate + Oxygen <=> 4-Carboxy-2-hydroxymuconate semialdehyde (R01632, EC 1.13.11.8). Catalysed by protocatechuate 4,5-dioxygenase, alpha chain: ligA (HT578_07800), ligA (HT578_08940), HT578_09430, ligA (HT578_09605); protocatechuate 4,5-dioxygenase, beta chain: HT578_07805, HT578_08935, HT578_09425, HT578_09610.
  4-Hydroxybenzoate <=> 3,4-Dihydroxybenzoate. 4-Hydroxybenzoate + Oxygen + NADPH + H+ <=> 3,4-Dihydroxybenzoate + NADP+ + H2O (R01298, EC 1.14.13.2). Catalysed by p-hydroxybenzoate 3-monooxygenase: pobA (HT578_09835).
  2-Polyprenyl-6-methoxy-1,4-benzoquinone <=> 2-Polyprenyl-3-methyl-6-methoxy-1,4-benzoquinone. 2-Polyprenyl-6-methoxy-1,4-benzoquinone + S-Adenosyl-L-methionine <=> 2-Polyprenyl-3-methyl-6-methoxy-1,4-benzoquinone + S-Adenosyl-L-homocysteine (R08774). Catalysed by demethylmenaquinone methyltransferase / 2-methoxy-6-polyprenyl-1,4-benzoquinol methylase: HT578_18510.
  2-Polyprenyl-3-methyl-6-methoxy-1,4-benzoquinone <=> 2-Polyprenyl-3-methyl-5-hydroxy-6-methoxy-1,4-benzoquinone. 2-Polyprenyl-3-methyl-6-methoxy-1,4-benzoquinone + Reduced acceptor + Oxygen <=> 2-Polyprenyl-3-methyl-5-hydroxy-6-methoxy-1,4-benzoquinone + Acceptor + H2O (R08775, EC 1.14.13.-). Catalysed by 3-demethoxyubiquinol 3-hydroxylase: HT578_12650.
  Links Ubiquinol and Ubiquinone. 2 Ubiquinol + Oxygen + 4 H+ <=> 2 Ubiquinone + 2 H2O + 4 H+ (R11325, EC 7.1.1.7). Catalysed by cytochrome bd ubiquinol oxidase subunit I: HT578_13760; cytochrome bd ubiquinol oxidase subunit II: cydB (HT578_13765).
  Links Ubiquinol and Ubiquinone. 2 Ubiquinol + Oxygen + 8 H+ <=> 2 Ubiquinone + 2 H2O + 8 H+ (R11335, EC 7.1.1.3). Catalysed by cytochrome o ubiquinol oxidase subunit II: cyoA (HT578_07815); cytochrome o ubiquinol oxidase subunit I: cyoB (HT578_07820).
  meso-2,6-Diaminoheptanedioate <=> UDP-N-acetylmuramoyl-L-alanyl-gamma-D-glutamyl-meso-2,6-diaminopimelate. ATP + UDP-N-acetylmuramoyl-L-alanyl-D-glutamate + meso-2,6-Diaminoheptanedioate <=> ADP + Orthophosphate + UDP-N-acetylmuramoyl-L-alanyl-gamma-D-glutamyl-meso-2,6-diaminopimelate (R02788, EC 6.3.2.13). Catalysed by UDP-N-acetylmuramoyl-L-alanyl-D-glutamate--2,6-diaminopimelate ligase: HT578_18960.
  UDP-N-acetylmuramoyl-L-alanyl-gamma-D-glutamyl-meso-2,6-diaminopimelate <=> UDP-N-acetylmuramoyl-L-alanyl-D-glutamyl-6-carboxy-L-lysyl-D-alanyl-D-alanine. ATP + UDP-N-acetylmuramoyl-L-alanyl-gamma-D-glutamyl-meso-2,6-diaminopimelate + D-Alanyl-D-alanine <=> ADP + Orthophosphate + UDP-N-acetylmuramoyl-L-alanyl-D-glutamyl-6-carboxy-L-lysyl-D-alanyl-D-alanine (R04617, EC 6.3.2.10). Catalysed by UDP-N-acetylmuramoyl-tripeptide--D-alanyl-D-alanine ligase: HT578_18965.
  UDP-N-acetylmuramoyl-L-alanyl-D-glutamyl-6-carboxy-L-lysyl-D-alanyl-D-alanine <=> Undecaprenyl-diphospho-N-acetylmuramoyl-L-alanyl-D-glutamyl-meso-2,6-diaminopimeloyl-D-alanyl-D-alanine. UDP-N-acetylmuramoyl-L-alanyl-D-glutamyl-6-carboxy-L-lysyl-D-alanyl-D-alanine + di-trans,poly-cis-Undecaprenyl phosphate <=> UMP + Undecaprenyl-diphospho-N-acetylmuramoyl-L-alanyl-D-glutamyl-meso-2,6-diaminopimeloyl-D-alanyl-D-alanine (R05630, EC 2.7.8.13). Catalysed by phospho-N-acetylmuramoyl-pentapeptide-transferase: HT578_18970.
  Undecaprenyl-diphospho-N-acetylmuramoyl-L-alanyl-D-glutamyl-meso-2,6-diaminopimeloyl-D-alanyl-D-alanine <=> Undecaprenyl-diphospho-N-acetylmuramoyl-(N-acetylglucosamine)-L-alanyl-D-glutamyl-meso-2,6-diaminopimeloyl-D-alanyl-D-alanine. Undecaprenyl-diphospho-N-acetylmuramoyl-L-alanyl-D-glutamyl-meso-2,6-diaminopimeloyl-D-alanyl-D-alanine + UDP-N-acetyl-alpha-D-glucosamine <=> Undecaprenyl-diphospho-N-acetylmuramoyl-(N-acetylglucosamine)-L-alanyl-D-glutamyl-meso-2,6-diaminopimeloyl-D-alanyl-D-alanine + UDP (R05032, EC 2.4.1.227). Catalysed by UDP-N-acetylglucosamine--N-acetylmuramyl-(pentapeptide) pyrophosphoryl-undecaprenol N-acetylglucosamine transferase: murG (HT578_18985).
  UDP-glucose <=> D-Glucose 1-phosphate. UDP-glucose + H2O <=> UMP + D-Glucose 1-phosphate (R00287, EC 3.6.1.9). Catalysed by nucleoside triphosphate diphosphatase: mazG.
  Sucrose <=> D-Glucose + D-Fructose. Sucrose + H2O <=> D-Fructose + D-Glucose (R00801, EC 3.2.1.20). Catalysed by alpha-glucosidase: HT578_02420, HT578_02425.
  UDP-glucose <=> alpha,alpha'-Trehalose 6-phosphate. UDP-glucose + alpha-D-Glucose 6-phosphate <=> UDP + alpha,alpha'-Trehalose 6-phosphate (R02737, EC 2.4.1.15). Catalysed by trehalose 6-phosphate synthase: otsA (HT578_08330), HT578_10965.
  alpha,alpha'-Trehalose 6-phosphate <=> alpha,alpha-Trehalose. alpha,alpha'-Trehalose 6-phosphate + H2O <=> alpha,alpha-Trehalose + Orthophosphate (R02778, EC 3.1.3.12). Catalysed by trehalose 6-phosphate phosphatase: otsB (HT578_08320).
  UDP-glucose <=> Cellulose. UDP-glucose + Cellulose <=> UDP + Cellulose (R02889, EC 2.4.1.12). Catalysed by cellulose synthase (UDP-forming): bcsA (HT578_06945).
  Cellobiose <=> D-Glucose. Cellobiose + H2O <=> 2 D-Glucose (R00306, EC 3.2.1.21). Catalysed by beta-glucosidase: HT578_16900, HT578_18650; beta-glucosidase: HT578_19825.
  Cellodextrin <=> Cellobiose. Cellodextrin + (n-2) H2O <=> (n-2) D-Glucose + Cellobiose (R02887, EC 3.2.1.21). Catalysed by beta-glucosidase: HT578_16900, HT578_18650; beta-glucosidase: HT578_19825.
  beta-D-Glucoside <=> D-Glucose. beta-D-Glucoside + H2O <=> D-Glucose + ROH (R03527, EC 3.2.1.21). Catalysed by beta-glucosidase: HT578_16900, HT578_18650; beta-glucosidase: HT578_19825.
  D-Glucuronolactone <=> D-Glucarate. D-Glucuronolactone + NAD+ + 2 H2O <=> D-Glucarate + NADH + H+ (R02957, EC 1.2.1.3). Catalysed by aldehyde dehydrogenase (NAD+): HT578_07475, HT578_09115.
  O-Succinyl-L-homoserine <=> L-Homocysteine. O-Succinyl-L-homoserine + Hydrogen sulfide <=> L-Homocysteine + Succinate (R01288, EC 2.5.1.-). Catalysed by O-succinylhomoserine sulfhydrylase: metZ (HT578_19900).
  Toluate <=> cis-1,2-Dihydroxy-4-methylcyclohexa-3,5-diene-1-carboxylate. Toluate + Oxygen + NADPH + H+ <=> cis-1,2-Dihydroxy-4-methylcyclohexa-3,5-diene-1-carboxylate + NADP+ (R05291, EC 1.14.12.-). Catalysed by benzoate/toluate 1,2-dioxygenase subunit alpha: HT578_08805; benzoate/toluate 1,2-dioxygenase subunit beta: benB.
  cis-1,2-Dihydroxy-4-methylcyclohexa-3,5-diene-1-carboxylate <=> 4-Methylcatechol. cis-1,2-Dihydroxy-4-methylcyclohexa-3,5-diene-1-carboxylate + NADP+ <=> 4-Methylcatechol + CO2 + NADPH + H+ (R05293, EC 1.3.1.67). Catalysed by dihydroxycyclohexadiene carboxylate dehydrogenase: HT578_08795.
  Indole-3-acetaldehyde <=> Indole-3-acetate. Indole-3-acetaldehyde + NAD+ + H2O <=> Indole-3-acetate + NADH + H+ (R02678, EC 1.2.1.3). Catalysed by aldehyde dehydrogenase (NAD+): HT578_07475, HT578_09115.
  (Indol-3-yl)acetamide <=> Indole-3-acetate. (Indol-3-yl)acetamide + H2O <=> Indole-3-acetate + Ammonia (R03096, EC 3.5.1.4). Catalysed by amidase: HT578_10830, HT578_14560.
  4-Hydroxybenzoyl-CoA <=> 4-Hydroxybenzoate. 4-Hydroxybenzoyl-CoA + H2O <=> 4-Hydroxybenzoate + CoA (R01301, EC 3.1.2.23). Catalysed by 4-hydroxybenzoyl-CoA thioesterase: HT578_07500.
  3,4-Dihydroxyphenylacetaldehyde <=> 3,4-Dihydroxyphenylacetate. 3,4-Dihydroxyphenylacetaldehyde + NAD+ + H2O <=> 3,4-Dihydroxyphenylacetate + NADH + H+ (R03300, EC 1.2.1.39). Catalysed by phenylacetaldehyde dehydrogenase: HT578_14520.
  3-Hydroxyanthranilate <=> Cinnavalininate. 2 3-Hydroxyanthranilate + 4 Oxygen <=> Cinnavalininate + 2 Superoxide + 2 Hydrogen peroxide + 2 H+ (R02670, EC 1.11.1.21, 1.11.1.6). Catalysed by catalase: HT578_00400, HT578_12325; catalase-peroxidase: katG.
  Nicotinate D-ribonucleotide <=> Nicotinate. Nicotinate D-ribonucleotide + Diphosphate + ADP + Orthophosphate <=> Nicotinate + 5-Phospho-alpha-D-ribose 1-diphosphate + ATP + H2O + H+ (R01724, EC 6.3.4.21). Catalysed by nicotinate phosphoribosyltransferase: pncB (HT578_20225).
  Nicotinate <=> Nicotinamide. Nicotinamide + H2O <=> Nicotinate + Ammonia (R01268, EC 3.5.1.19). Catalysed by nicotinamidase/pyrazinamidase: HT578_20215.
  Nicotinate D-ribonucleotide <=> Deamino-NAD+. Deamino-NAD+ + H2O <=> AMP + Nicotinate D-ribonucleotide (R03004, EC 3.6.1.22, 3.6.1.9). Catalysed by NAD+ diphosphatase: nudC (HT578_11555); nucleoside triphosphate diphosphatase: mazG.
  Nicotinate D-ribonucleotide <=> Nicotinate D-ribonucleoside. Nicotinate D-ribonucleotide + H2O <=> Nicotinate D-ribonucleoside + Orthophosphate (R03346, EC 3.1.3.5). Catalysed by 5'-nucleotidase: HT578_16130; 5'/3'-nucleotidase: surE.
  NAD+ <=> NADP+. ATP + NAD+ <=> ADP + NADP+ (R00104, EC 2.7.1.23). Catalysed by NAD+ kinase: HT578_04065.
  NAD+ <=> Nicotinamide. NAD+ + Histone N6-acetyl-L-lysine + H2O <=> Nicotinamide + Histone-L-lysine + O-Acetyl-ADP-ribose + H+ (R10633, EC 2.3.1.286). Catalysed by NAD-dependent protein deacetylase/lipoamidase: HT578_15375, HT578_18465.
  NAD+ <=> Nicotinamide. NAD+ + Protein N6-acetyl-L-lysine + H2O <=> Nicotinamide + Protein lysine + O-Acetyl-ADP-ribose + H+ (R10634, EC 2.3.1.286). Catalysed by NAD-dependent protein deacetylase/lipoamidase: HT578_15375, HT578_18465.
  NAD+ <=> NADP+. NADPH + NAD+ + H+ <=> NADP+ + NADH + H+ (R13176, EC 7.1.1.1). Catalysed by proton-translocating NAD(P)+ transhydrogenase subunit alpha: HT578_03300, HT578_03305; proton-translocating NAD(P)+ transhydrogenase subunit beta: HT578_03295.
  dGDP <=> dGTP. dGTP + Pyruvate <=> dGDP + Phosphoenolpyruvate (R01858, EC 2.7.1.40). Catalysed by pyruvate kinase: pyk.
  dGDP <=> dGMP. ATP + dGMP <=> ADP + dGDP (R02090, EC 2.7.4.8). Catalysed by guanylate kinase: gmk.
  dCDP <=> dCMP. ATP + dCMP <=> ADP + dCDP (R01665, EC 2.7.4.25). Catalysed by CMP/dCMP kinase: HT578_21295.
  4-Methyl-2-oxopentanoate <=> L-Leucine. L-Leucine + H2O + NAD+ <=> 4-Methyl-2-oxopentanoate + Ammonia + NADH + H+ (R01088, EC 1.4.1.9). Catalysed by leucine dehydrogenase: HT578_07080.
  Links Enzyme N6-(lipoyl)lysine + 4-Methyl-2-oxopentanoate and [Dihydrolipoyllysine-residue (2-methylpropanoyl)transferase] S-(3-methylbutanoyl)dihydrolipoyllysine. 4-Methyl-2-oxopentanoate + Enzyme N6-(lipoyl)lysine <=> [Dihydrolipoyllysine-residue (2-methylpropanoyl)transferase] S-(3-methylbutanoyl)dihydrolipoyllysine + CO2 (R01702, EC 1.2.4.4). Catalysed by 2-oxoisovalerate dehydrogenase E1 component subunit alpha: HT578_03965; 2-oxoisovalerate dehydrogenase E1 component subunit beta: HT578_03960.
  L-Alanine <=> Pyruvate. L-Alanine + NAD+ + H2O <=> Pyruvate + Ammonia + NADH + H+ (R00396, EC 1.4.1.1). Catalysed by alanine dehydrogenase: ald (HT578_15900).
  L-Alanine <=> D-Alanine (R00401, EC 5.1.1.1). Catalysed by alanine racemase: HT578_01580.
  (1R,6S)-1,6-Dihydroxycyclohexa-2,4-diene-1-carboxylate <=> Benzoate. Benzoate + NADPH + H+ + Oxygen <=> (1R,6S)-1,6-Dihydroxycyclohexa-2,4-diene-1-carboxylate + NADP+ (R05622, EC 1.14.12.10). Catalysed by benzoate/toluate 1,2-dioxygenase subunit alpha: HT578_08805; benzoate/toluate 1,2-dioxygenase subunit beta: benB.
  4-Guanidinobutanamide <=> 4-Guanidinobutanoate. 4-Guanidinobutanamide + H2O <=> 4-Guanidinobutanoate + Ammonia (R03180, EC 3.5.1.4). Catalysed by amidase: HT578_10830, HT578_14560.
  L-Arginine <=> 5-Guanidino-2-oxopentanoate. L-Arginine + Pyruvate <=> 5-Guanidino-2-oxopentanoate + L-Alanine (R08197, EC 2.6.1.84). Catalysed by arginine:pyruvate transaminase: HT578_17780.
  Indole <=> L-Tryptophan. L-Serine + Indole <=> L-Tryptophan + H2O (R00674, EC 4.2.1.20). Catalysed by tryptophan synthase alpha chain: HT578_21160; tryptophan synthase beta chain: trpB.
  Pyridoxal phosphate <=> Pyridoxamine phosphate. Pyridoxamine phosphate + H2O + Oxygen <=> Pyridoxal phosphate + Ammonia + Hydrogen peroxide (R00277, EC 1.4.3.5). Catalysed by pyridoxamine 5'-phosphate oxidase: pdxH.
  D-Glucono-1,5-lactone <=> beta-D-Glucose. beta-D-Glucose + NAD+ <=> D-Glucono-1,5-lactone + NADH + H+ (R01520, EC 1.1.1.47). Catalysed by glucose 1-dehydrogenase: HT578_16575.
  D-Glucono-1,5-lactone <=> beta-D-Glucose. beta-D-Glucose + NADP+ <=> D-Glucono-1,5-lactone + NADPH + H+ (R01521, EC 1.1.1.47). Catalysed by glucose 1-dehydrogenase: HT578_16575.
  O-Phospho-L-serine <=> L-Cysteine. O-Phospho-L-serine + Hydrogen sulfide <=> L-Cysteine + Orthophosphate (R07274, EC 2.5.1.47). Catalysed by cysteine synthase: cysK, HT578_18930.
  Thiamine <=> 5-(2-Hydroxyethyl)-4-methylthiazole + 4-Amino-5-hydroxymethyl-2-methylpyrimidine. Thiamine + H2O <=> 4-Amino-5-hydroxymethyl-2-methylpyrimidine + 5-(2-Hydroxyethyl)-4-methylthiazole + H+ (R02133, EC 3.5.99.2). Catalysed by thiaminase (transcriptional activator TenA): HT578_14730.
  4-Amino-5-aminomethyl-2-methylpyrimidine <=> 4-Amino-5-hydroxymethyl-2-methylpyrimidine. 4-Amino-5-aminomethyl-2-methylpyrimidine + H2O <=> 4-Amino-5-hydroxymethyl-2-methylpyrimidine + Ammonia (R09993, EC 3.5.99.2). Catalysed by thiaminase (transcriptional activator TenA): HT578_14730.
  Androstenedione <=> Androsta-1,4-diene-3,17-dione. Androstenedione + Acceptor <=> Androsta-1,4-diene-3,17-dione + Reduced acceptor (R09884, EC 1.3.99.4). Catalysed by 3-oxosteroid 1-dehydrogenase: HT578_14300.
  Thymidine <=> dTMP. ATP + Thymidine <=> ADP + dTMP (R01567, EC 2.7.1.21). Catalysed by thymidine kinase: HT578_10615.
  dTTP <=> dTMP. dTTP + H2O <=> dTMP + Diphosphate (R11323, EC 3.6.1.9). Catalysed by nucleoside triphosphate diphosphatase: mazG.
  Thymidine <=> dTMP. dTMP + H2O <=> Thymidine + Orthophosphate (R01569, EC 3.1.3.5). Catalysed by 5'-nucleotidase: HT578_16130; 5'/3'-nucleotidase: surE.
  7,8-Diaminononanoate <=> 8-Amino-7-(carboxyamino)nonanoate. 7,8-Diaminononanoate + CO2 <=> 8-Amino-7-(carboxyamino)nonanoate (R12933, EC 6.3.3.3). Catalysed by dethiobiotin synthetase: HT578_11310, bioD.
  3-Hydroxypimeloyl-CoA <=> 3-Oxopimeloyl-CoA. 3-Hydroxypimeloyl-CoA + NAD+ <=> 3-Oxopimeloyl-CoA + NADH + H+ (R05305, EC 1.1.1.35). Catalysed by 3-hydroxyacyl-CoA dehydrogenase / enoyl-CoA hydratase / 3-hydroxybutyryl-CoA epimerase: HT578_01865; 3-hydroxyacyl-CoA dehydrogenase: HT578_17395, HT578_21405.
  3-Oxopimeloyl-CoA <=> Glutaryl-CoA. 3-Oxopimeloyl-CoA + CoA <=> Glutaryl-CoA + Acetyl-CoA (R05586, EC 2.3.1.16). Catalysed by acetyl-CoA acyltransferase: HT578_14190, HT578_17390, HT578_21410.
  Biotin <=> Biotinyl-5'-AMP. ATP + Biotin <=> Diphosphate + Biotinyl-5'-AMP (R01074, EC 6.3.4.15). Catalysed by BirA family transcriptional regulator, biotin operon repressor / biotin---[acetyl-CoA-carboxylase] ligase: HT578_02900.
  Biotinyl-5'-AMP <=> Holo-[carboxylase]. Biotinyl-5'-AMP + Apo-[carboxylase] <=> AMP + Holo-[carboxylase] (R05145, EC 6.3.4.15). Catalysed by BirA family transcriptional regulator, biotin operon repressor / biotin---[acetyl-CoA-carboxylase] ligase: HT578_02900.
  Allantoate <=> (S)-Ureidoglycine. Allantoate + H2O <=> (S)-Ureidoglycine + Ammonia + CO2 (R02423, EC 3.5.3.9). Catalysed by allantoate deiminase: HT578_09795.
  (S)-Ureidoglycolate <=> Urea. (S)-Ureidoglycolate <=> Glyoxylate + Urea (R00776, EC 4.3.2.3). Catalysed by ureidoglycolate lyase: HT578_02150.
  Urea <=> Urea-1-carboxylate. ATP + Urea + HCO3- <=> ADP + Orthophosphate + Urea-1-carboxylate (R00774, EC 6.3.4.6). Catalysed by urea/guanidine carboxylase: uca (HT578_09920).
  Urea-1-carboxylate <=> CO2. Urea-1-carboxylate + H2O <=> 2 CO2 + 2 Ammonia (R00005, EC 3.5.1.54). Catalysed by allophanate hydrolase: atzF (HT578_09925).
  HCO3- <=> CO2. HCO3- + H+ <=> CO2 + H2O (R10092, EC 4.2.1.1). Catalysed by carbonic anhydrase: HT578_02275, HT578_06865.
  (S)-Ureidoglycine <=> Glycine. (S)-Ureidoglycine + Glyoxylate <=> Glycine + Oxalureate (R10908, EC 2.6.1.112). Catalysed by (S)-ureidoglycine---glyoxylate transaminase: HT578_09790.
  Maltose <=> D-Glucose. Maltose + H2O <=> 2 D-Glucose (R00028, EC 3.2.1.20). Catalysed by alpha-glucosidase: HT578_02420, HT578_02425.
  Maltose <=> D-Glucose. Amylose + n D-Glucose <=> n Maltose (R05196, EC 2.4.1.25). Catalysed by 4-alpha-glucanotransferase: malQ.
  Tetrahydrobiopterin <=> 4a-Hydroxytetrahydrobiopterin. L-Phenylalanine + Tetrahydrobiopterin + Oxygen <=> L-Tyrosine + 4a-Hydroxytetrahydrobiopterin (R07211, EC 1.14.16.1). Catalysed by phenylalanine-4-hydroxylase: HT578_07900.
  4a-Hydroxytetrahydrobiopterin <=> Dihydrobiopterin. 4a-Hydroxytetrahydrobiopterin <=> Dihydrobiopterin + H2O (R04734, EC 4.2.1.96). Catalysed by 4a-hydroxytetrahydrobiopterin dehydratase: HT578_18900.
  Tetrahydrobiopterin <=> 7,8-Dihydrobiopterin. Tetrahydrobiopterin + NADP+ <=> 7,8-Dihydrobiopterin + NADPH + H+ (R11765, EC 1.5.1.3). Catalysed by dihydrofolate reductase: HT578_12455.
  L-Ornithine <=> L-Proline. L-Ornithine <=> L-Proline + Ammonia (R00671, EC 4.3.1.12). Catalysed by ornithine cyclodeaminase: HT578_10860.
  Naringenin <=> Naringenin 7-O-beta-D-glucoside. Naringenin 7-O-beta-D-glucoside + H2O <=> Naringenin + beta-D-Glucose (R13081, EC 3.2.1.21). Catalysed by beta-glucosidase: HT578_16900, HT578_18650; beta-glucosidase: HT578_19825.
  (S)-4-Hydroxymandelonitrile <=> Dhurrin. Dhurrin + H2O <=> (S)-4-Hydroxymandelonitrile + beta-D-Glucose (R10035, EC 3.2.1.21). Catalysed by beta-glucosidase: HT578_16900, HT578_18650; beta-glucosidase: HT578_19825.
  2-Hydroxy-5-carboxymethylmuconate semialdehyde <=> 5-Carboxymethyl-2-hydroxymuconate. 2-Hydroxy-5-carboxymethylmuconate semialdehyde + NADP+ + H2O <=> 5-Carboxymethyl-2-hydroxymuconate + NADPH + H+ (R04419, EC 1.1.1.312). Catalysed by 2-hydroxy-4-carboxymuconate semialdehyde hemiacetal dehydrogenase: HT578_08925, HT578_09615.
  Methylamine <=> Formaldehyde. Methylamine + H2O + 2 Amicyanin <=> Formaldehyde + Ammonia + 2 Reduced amicyanin + 2 H+ (R00606, EC 1.4.9.1). Catalysed by quinohemoprotein amine dehydrogenase: peaA (HT578_04720); methylamine dehydrogenase light chain: HT578_17930; methylamine dehydrogenase heavy chain: HT578_17915.
  S-(Hydroxymethyl)glutathione <=> S-Formylglutathione. S-(Hydroxymethyl)glutathione + NAD+ <=> S-Formylglutathione + NADH + H+ (R06983, EC 1.1.1.284). Catalysed by S-(hydroxymethyl)glutathione dehydrogenase / alcohol dehydrogenase: HT578_00675, HT578_09125.
  S-Formylglutathione <=> Formate. S-Formylglutathione + H2O <=> Formate + Glutathione (R00527, EC 3.1.2.12). Catalysed by S-formylglutathione hydrolase: fghA (HT578_00685).
  Molybdoenzyme molybdenum cofactor <=> Guanylyl molybdenum cofactor. Molybdoenzyme molybdenum cofactor + GTP <=> Guanylyl molybdenum cofactor + Diphosphate (R11581, EC 2.7.7.77). Catalysed by molybdenum cofactor guanylyltransferase: HT578_07400.
  Molybdoenzyme molybdenum cofactor <=> Cytidylyl molybdenum cofactor. Molybdoenzyme molybdenum cofactor + CTP <=> Cytidylyl molybdenum cofactor + Diphosphate (R11582, EC 2.7.7.76). Catalysed by molybdenum cofactor cytidylyltransferase: HT578_07305, HT578_09010.
  Ureidoacrylate <=> Aminoacrylate. Ureidoacrylate + H2O <=> Aminoacrylate + Carbamate (R09980, EC 3.5.1.110). Catalysed by ureidoacrylate peracid hydrolase: HT578_04680, rutB.
  5-Oxoproline <=> L-Glutamate. ATP + 5-Oxoproline + 2 H2O <=> ADP + Orthophosphate + L-Glutamate (R00251, EC 3.5.2.9). Catalysed by 5-oxoprolinase (ATP-hydrolysing): HT578_12020.
  Propanoate <=> Propanoyl-CoA. ATP + Propanoate + CoA <=> ADP + Orthophosphate + Propanoyl-CoA (R00920, EC 6.2.1.13). Catalysed by acetate---CoA ligase (ADP-forming): HT578_02615, HT578_07730.
  Propanoate <=> Propanoyl-CoA. ATP + Propanoate + CoA <=> AMP + Diphosphate + Propanoyl-CoA (R00925, EC 6.2.1.1, 6.2.1.17). Catalysed by acetyl-CoA synthetase: acs; propionyl-CoA synthetase: HT578_01635.
  Propanoate <=> Propanoyl phosphate. ATP + Propanoate <=> ADP + Propanoyl phosphate (R01353, EC 2.7.2.1). Catalysed by acetate kinase: HT578_02525.
  D-Tagatose 6-phosphate <=> D-Tagatose 1,6-bisphosphate. D-Tagatose 6-phosphate + ATP <=> D-Tagatose 1,6-bisphosphate + ADP (R03236, EC 2.7.1.11). Catalysed by 6-phosphofructokinase 2: HT578_05960.
  D-Tagatose 6-phosphate <=> D-Tagatose 1,6-bisphosphate. CTP + D-Tagatose 6-phosphate <=> CDP + D-Tagatose 1,6-bisphosphate (R03237, EC 2.7.1.11). Catalysed by 6-phosphofructokinase 2: HT578_05960.
  D-Tagatose 6-phosphate <=> D-Tagatose 1,6-bisphosphate. UTP + D-Tagatose 6-phosphate <=> UDP + D-Tagatose 1,6-bisphosphate (R03238, EC 2.7.1.11). Catalysed by 6-phosphofructokinase 2: HT578_05960.
  D-Tagatose 6-phosphate <=> D-Tagatose 1,6-bisphosphate. ITP + D-Tagatose 6-phosphate <=> IDP + D-Tagatose 1,6-bisphosphate (R03239, EC 2.7.1.11). Catalysed by 6-phosphofructokinase 2: HT578_05960.
  myo-Inositol 4-phosphate <=> myo-Inositol. myo-Inositol 4-phosphate + H2O <=> myo-Inositol + Orthophosphate (R01186, EC 3.1.3.25). Catalysed by myo-inositol-1(or 4)-monophosphatase: HT578_00840, HT578_12505.
  Agmatine <=> N-Carbamoylputrescine. Agmatine + H2O <=> N-Carbamoylputrescine + Ammonia (R01416, EC 3.5.3.12). Catalysed by agmatine deiminase: HT578_13840.
  N-Carbamoylputrescine <=> Putrescine. N-Carbamoylputrescine + H2O <=> Putrescine + CO2 + Ammonia (R01152, EC 3.5.1.53). Catalysed by N-carbamoylputrescine amidase: aguB (HT578_04990).
  4-Aminobutyraldehyde <=> 4-Aminobutanoate. 4-Aminobutyraldehyde + NADP+ + H2O <=> 4-Aminobutanoate + NADPH + H+ (R01986, EC 1.2.1.3). Catalysed by aldehyde dehydrogenase (NAD+): HT578_07475, HT578_09115.
  4-Aminobutyraldehyde <=> 4-Aminobutanoate. 4-Aminobutyraldehyde + NAD+ + H2O <=> 4-Aminobutanoate + NADH + H+ (R02549, EC 1.2.1.3). Catalysed by aldehyde dehydrogenase (NAD+): HT578_07475, HT578_09115.
  Spermidine <=> 1,3-Diaminopropane + 4-Aminobutyraldehyde. Spermidine + Oxygen + H2O <=> 1,3-Diaminopropane + 4-Aminobutyraldehyde + Hydrogen peroxide (R01914, EC 1.5.99.6). Catalysed by spermidine dehydrogenase: HT578_14655, HT578_14665.
  Spermidine <=> 1,3-Diaminopropane + 4-Aminobutyraldehyde. Spermidine + Acceptor + H2O <=> 1,3-Diaminopropane + 4-Aminobutyraldehyde + Reduced acceptor (R01915, EC 1.5.99.6). Catalysed by spermidine dehydrogenase: HT578_14655, HT578_14665.
  Agmatine <=> N1-[(S)-3-amino-3-carboxypropyl]agmatine. N1-[(S)-3-amino-3-carboxypropyl]agmatine + NADP+ + H2O <=> Agmatine + L-Aspartate 4-semialdehyde + NADPH + H+ (R13291, EC 1.5.1.55). Catalysed by carboxyaminopropylagmatine dehydrogenase: HT578_04440.
  N1-[(S)-3-amino-3-carboxypropyl]agmatine <=> N1-(3-Aminopropyl)agmatine. N1-[(S)-3-amino-3-carboxypropyl]agmatine <=> N1-(3-Aminopropyl)agmatine + CO2 (R13284, EC 4.1.1.127). Catalysed by carboxyaminopropylagmatine decarboxylase: HT578_04430.
  3,4-Dihydroxymandelaldehyde <=> 3,4-Dihydroxyphenylethyleneglycol. 3,4-Dihydroxyphenylethyleneglycol + NAD+ <=> 3,4-Dihydroxymandelaldehyde + NADH + H+ (R04880, EC 1.1.1.1). Catalysed by S-(hydroxymethyl)glutathione dehydrogenase / alcohol dehydrogenase: HT578_00675, HT578_09125; alcohol dehydrogenase, propanol-preferring: adhP, HT578_21290.
  N-Methylhydantoin <=> N-Carbamoylsarcosine. ATP + N-Methylhydantoin + 2 H2O <=> ADP + Orthophosphate + N-Carbamoylsarcosine (R03187, EC 3.5.2.14). Catalysed by N-methylhydantoinase A: HT578_02465, HT578_14250; N-methylhydantoinase B: HT578_02470, HT578_14245.
  L-Glutamate 5-semialdehyde <=> L-Glutamate. L-Glutamate 5-semialdehyde + NAD+ + H2O <=> L-Glutamate + NADH + H+ (R00245, EC 1.2.1.88). Catalysed by RHH-type transcriptional regulator, proline utilization regulon repressor / proline dehydrogenase / delta 1-pyrroline-5-carboxylate dehydrogenase: putA.
  3'-Phosphoadenylyl sulfate <=> Adenylyl sulfate. 3'-Phosphoadenylyl sulfate + H2O <=> Adenylyl sulfate + Orthophosphate (R00508, EC 3.1.3.7). Catalysed by 3'(2'), 5'-bisphosphate nucleotidase: HT578_03630.
  Parapyruvate <=> Pyruvate. Parapyruvate <=> 2 Pyruvate (R00008, EC 4.1.3.17). Catalysed by 4-hydroxy-4-methyl-2-oxoglutarate aldolase: ligK (HT578_08990), ligK (HT578_09585).
  D-Galactose <=> D-Galactono-1,4-lactone. D-Galactose + NAD+ <=> D-Galactono-1,4-lactone + NADH + H+ (R01094, EC 1.1.1.48). Catalysed by D-galactose 1-dehydrogenase: HT578_07030.
  D-Galactose <=> D-Galactono-1,4-lactone. D-Galactose + NADP+ <=> D-Galactono-1,4-lactone + NADPH + H+ (R01097, EC 1.1.1.48). Catalysed by D-galactose 1-dehydrogenase: HT578_07030.
  Arabinan <=> L-Arabinose. Arabinan + H2O <=> Arabinan + L-Arabinose (R01762, EC 3.2.1.55). Catalysed by alpha-L-arabinofuranosidase: HT578_07025.
  Lactose <=> alpha-D-Glucose + D-Galactose. Lactose + H2O <=> alpha-D-Glucose + D-Galactose (R01678, EC 3.2.1.23). Catalysed by beta-galactosidase: HT578_19640, HT578_19785.
  Raffinose <=> Sucrose. Raffinose + H2O <=> D-Galactose + Sucrose (R01103, EC 3.2.1.22). Catalysed by alpha-galactosidase: HT578_09460.
  Melibiose <=> D-Glucose. Melibiose + H2O <=> D-Galactose + D-Glucose (R01101, EC 3.2.1.22). Catalysed by alpha-galactosidase: HT578_09460.
  D-Gal alpha 1->6D-Gal alpha 1->6D-Glucose <=> D-Galactose. D-Gal alpha 1->6D-Gal alpha 1->6D-Glucose + H2O <=> D-Galactose + Melibiose (R05549, EC 3.2.1.22). Catalysed by alpha-galactosidase: HT578_09460.
  Raffinose <=> Stachyose. Stachyose + H2O <=> Raffinose + D-Galactose (R03634, EC 3.2.1.22). Catalysed by alpha-galactosidase: HT578_09460.
  sn-Glycerol 3-phosphate <=> Glycerone phosphate. sn-Glycerol 3-phosphate + NAD+ <=> Glycerone phosphate + NADH + H+ (R00842, EC 1.1.1.94). Catalysed by glycerol-3-phosphate dehydrogenase (NAD(P)+): HT578_18280.
  sn-Glycerol 3-phosphate <=> Glycerone phosphate. sn-Glycerol 3-phosphate + NADP+ <=> Glycerone phosphate + NADPH + H+ (R00844, EC 1.1.1.94). Catalysed by glycerol-3-phosphate dehydrogenase (NAD(P)+): HT578_18280.
  sn-Glycerol 3-phosphate <=> Glycerol. ATP + Glycerol <=> ADP + sn-Glycerol 3-phosphate (R00847, EC 2.7.1.30). Catalysed by glycerol kinase: glpK (HT578_10800).
  sn-Glycerol 3-phosphate <=> 1-Acyl-sn-glycerol 3-phosphate. Acyl phosphate + sn-Glycerol 3-phosphate <=> 1-Acyl-sn-glycerol 3-phosphate + Orthophosphate (R12241, EC 2.3.1.275). Catalysed by acyl phosphate:glycerol-3-phosphate acyltransferase: plsY (HT578_04405).
  N-Acetyl-D-glucosamine 6-phosphate <=> D-Glucosamine 6-phosphate. N-Acetyl-D-glucosamine 6-phosphate + H2O <=> D-Glucosamine 6-phosphate + Acetate (R02059, EC 3.5.1.25). Catalysed by N-acetylglucosamine-6-phosphate deacetylase: nagA (HT578_01745).
  N-Acetyl-D-glucosamine 6-phosphate <=> N-Acetylmuramic acid 6-phosphate. (R)-Lactate + N-Acetyl-D-glucosamine 6-phosphate <=> N-Acetylmuramic acid 6-phosphate + H2O (R08555, EC 4.2.1.126). Catalysed by N-acetylmuramic acid 6-phosphate etherase: HT578_01775.
  Lactosylceramide <=> Globotriaosylceramide. H2O + Globotriaosylceramide <=> D-Galactose + Lactosylceramide (R05961, EC 3.2.1.22). Catalysed by alpha-galactosidase: HT578_09460.
  Pectate <=> 4-(4-Deoxy-alpha-D-gluc-4-enuronosyl)-D-galacturonate. Pectate <=> 4-(4-Deoxy-alpha-D-gluc-4-enuronosyl)-D-galacturonate + Pectate (R02361, EC 4.2.2.2). Catalysed by pectate lyase: HT578_04875.
  CDP-diacylglycerol <=> Phosphatidylglycerophosphate. CDP-diacylglycerol + sn-Glycerol 3-phosphate <=> CMP + Phosphatidylglycerophosphate (R01801, EC 2.7.8.5). Catalysed by CDP-diacylglycerol---glycerol-3-phosphate 3-phosphatidyltransferase: pgsA (HT578_00170).
  D-Glucose 6-phosphate <=> D-Glucose. ATP + D-Glucose <=> ADP + D-Glucose 6-phosphate (R00299, EC 2.7.1.2). Catalysed by glucokinase: HT578_18715.
  D-Glucose 6-phosphate <=> D-Fructose 6-phosphate (R00771, EC 5.3.1.9). Catalysed by glucose-6-phosphate isomerase: pgi.
  Lactosylceramide <=> Glucosylceramide. Lactosylceramide + H2O <=> Glucosylceramide + D-Galactose (R03355, EC 3.2.1.23). Catalysed by beta-galactosidase: HT578_19640, HT578_19785.
  Glutathione <=> Cys-Gly. Glutathione + H2O <=> Cys-Gly + L-Glutamate (R00494, EC 3.4.19.13). Catalysed by gamma-glutamyltranspeptidase / glutathione hydrolase: ggt (HT578_13100).
  Cys-Gly <=> Glycine + L-Cysteine. Cys-Gly + H2O <=> L-Cysteine + Glycine (R00899, EC 3.4.11.1, 3.4.11.2). Catalysed by leucyl aminopeptidase: HT578_11370, HT578_20060; aminopeptidase N: pepN (HT578_15300).
  Glutathione <=> (5-L-Glutamyl)-L-amino acid. Glutathione + L-Amino acid <=> Cys-Gly + (5-L-Glutamyl)-L-amino acid (R01262, EC 2.3.2.2). Catalysed by gamma-glutamyltranspeptidase / glutathione hydrolase: ggt.
  Glutathione <=> R-S-Glutathione. RX + Glutathione <=> Halide + R-S-Glutathione (R03522, EC 2.5.1.18). Catalysed by glutathione S-transferase: HT578_03530, HT578_04165, HT578_07480, HT578_07490, HT578_07550, HT578_12670, HT578_17500, HT578_18405, HT578_19515, HT578_20595.
  R-S-Glutathione <=> R-S-Cysteinylglycine. R-S-Glutathione + H2O <=> R-S-Cysteinylglycine + L-Glutamate (R03916, EC 2.3.2.2). Catalysed by gamma-glutamyltranspeptidase / glutathione hydrolase: ggt.
  R-S-Cysteinylglycine <=> S-Substituted L-cysteine. R-S-Cysteinylglycine + H2O <=> S-Substituted L-cysteine + Glycine (R04951, EC 3.4.11.1, 3.4.11.2). Catalysed by leucyl aminopeptidase: HT578_11370, HT578_20060; aminopeptidase N: pepN.
  Glutathione disulfide <=> Glutathione. 2 Glutathione + NADP+ <=> Glutathione disulfide + NADPH + H+ (R00115, EC 1.8.1.7). Catalysed by glutathione reductase (NADPH): gor (HT578_04360).

This pathway is Metabolic pathways - Novosphingobium decolorationis.
KEGG pathway ndr01100
